Cardiolipin Biosynthesis CL(14:0/16:1(9Z)/18:2(9Z,12Z)/14:0) (SMP0274575)

Organism: Mus musculus
Category: Metabolite Pathway / Metabolic

Description
Cardiolipin (CL) is an important component of the inner mitochondrial membrane where it constitutes about 20% of the total lipid composition. It is essential for the optimal function of numerous enzymes that are involved in mitochondrial energy metabolism (Wikipedia). Cardiolipin biosynthesis occurs mainly in the mitochondria, but there also exists an alternative synthesis route for CDP-diacylglycerol that takes place in the endoplasmic reticulum. This second route may supplement this pathway. All membrane-localized enzymes are coloured dark green in the image. First, dihydroxyacetone phosphate (or glycerone phosphate) from glycolysis is used by the cytosolic enzyme glycerol-3-phosphate dehydrogenase [NAD(+)] to synthesize sn-glycerol 3-phosphate. Second, the mitochondrial outer membrane enzyme glycerol-3-phosphate acyltransferase esterifies an acyl-group to the sn-1 position of sn-glycerol 3-phosphate to form 1-acyl-sn-glycerol 3-phosphate (lysophosphatidic acid or LPA). Third, the enzyme 1-acyl-sn-glycerol-3-phosphate acyltransferase converts LPA into phosphatidic acid (PA or 1,2-diacyl-sn-glycerol 3-phosphate) by esterifying an acyl-group to the sn-2 position of the glycerol backbone. PA is then transferred to the inner mitochondrial membrane to continue cardiolipin synthesis. Fourth, magnesium-dependent phosphatidate cytidylyltransferase catalyzes the conversion of PA into CDP-diacylglycerol. Fifth, CDP-diacylglycerol--glycerol-3-phosphate 3-phosphatidyltransferase synthesizes phosphatidylglycerophosphate (PGP). Sixth, phosphatidylglycerophosphatase and protein-tyrosine phosphatase dephosphorylates PGP to form phosphatidylglycerol (PG). Last, cardiolipin synthase catalyzes the synthesis of cardiolipin by transferring a phosphatidyl group from a second CDP-diacylglycerol to PG. It requires a divalent metal cation cofactor.

References
PMID 3027100, PMID 3755721, PMID 3015943, PMID 1721057, PMID 16682971, PMID 16141072